1502.338 (emmamglass/Bacterial_Pathogens_GENRE_Database): Purine metabolism
Organism: Clostridium perfringens
91 reactions and 130 genes.
The model file names no subsystems; reactions are grouped by the subsystem or pathway that their identifiers have in BiGG, VMH, KEGG or MetaCyc, so a group may be only a fragment of its pathway.
Gene identifiers with a prefix, such as bun:Bun01g_36390, appear to be sequence matches in KEGG and can belong to other species.

1. GTP diphosphohydrolase (diphosphate-forming), EC 3.6.1.19, 3.6.1.8
   H2O + GTP → GMP + PPi + 2 H+  (cytosol)
   Genes: bun:Bun01g_36390 or cst:CLOST_0588 or cpf:CPF_2535 or ntr:B0W44_04475

2. 5'-AMP nucleotidase, EC 3.1.3.5
   H2O + GMP ⇌ Phosphate + Guanosine  (cytosol)
   Genes: pswu:SY83_03090 or bih:BIP78_1623 or cpf:CPF_2206 or cpf:CPF_2207 or elm:ELI_2095

3. Guanosine ribohydrolase, EC 3.2.2.1
   H2O + Guanosine ⇌ Guanine + beta-D-Ribofuranose  (cytosol)
   Genes: cpe:CPE2003

4. Deoxyguanosine:orthophosphate ribosyltransferase, EC 2.4.2.1, 2.4.2.4
   Guanine + deoxyribose-1-phosphate → Phosphate + Deoxyguanosine  (cytosol)
   Genes: cpf:CPF_2818 or cpf:CPF_0386 or cpe:CPE1398

5. dGTP triphosphohydrolase, EC 3.1.5.1
   H2O + dGTP ⇌ Deoxyguanosine + H+ + Triphosphate  (cytosol)
   Genes: cpe:CPE2009

6. Purine Nucleoside Phosphorylase, EC 2.4.2.1, 2.4.2.15
   Guanine + Ribose 1-phosphate → Phosphate + Guanosine  (cytosol)
   Genes: cpf:CPF_2818 or cpf:CPF_0386 or cpe:CPE1398

7. Diphosphate 5-Phospho-Alpha-D-Ribosyltransferase, EC 2.4.2.22, 2.4.2.7, 2.4.2.8
   PRPP + Guanine → PPi + H+ + GMP  (cytosol)
   Genes: syf:Synpcc7942_2454 or cpe:CPE2471 or cpe:CPE0335 or cpe:CPE1960 or bhl:Bache_2569 or cpe:CPE1939 or cpe:CPE1292

8. Guanylate Kinase, EC 2.7.4.8
   ATP + H+ + GMP ⇌ ADP + GDP  (cytosol)
   Genes: hsd:SD1D_2392 or cpf:CPF_2001

9. Inosinase, EC 3.2.2.1, 3.2.2.2
   H2O + Inosine ⇌ HYXN + beta-D-Ribofuranose  (cytosol)
   Genes: cpe:CPE2003

10. Inosine:Phosphate Alpha-D-Ribosyltransferase, EC 2.4.2.1, 2.4.2.15
   HYXN + Ribose 1-phosphate → Phosphate + Inosine  (cytosol)
   Genes: cpf:CPF_2818 or cpf:CPF_0386 or cpe:CPE1398

11. 5'-AMP nucleotidase, EC 3.1.3.5, 3.1.3.99
   H2O + IMP ⇌ Inosine + Phosphate  (cytosol)
   Genes: pswu:SY83_03090 or bih:BIP78_1623 or cpf:CPF_2206 or cpf:CPF_2207 or elm:ELI_2095

12. Adenosine Deaminase, EC 3.5.4.4
   H2O + H+ + Adenosine ⇌ NH3 + Inosine  (cytosol)
   Genes: cpr:CPR_2515

13. Deoxyinosine:orthophosphate ribosyltransferase, EC 2.4.2.1, 2.4.2.4
   HYXN + deoxyribose-1-phosphate → Deoxyinosine + Phosphate  (cytosol)
   Genes: cpf:CPF_2818 or cpf:CPF_0386 or cpe:CPE1398

14. Deoxyadenosine Aminohydrolase, EC 3.5.4.4
   H2O + H+ + Deoxyadenosine ⇌ NH3 + Deoxyinosine  (cytosol)
   Genes: cpr:CPR_2515

15. Hypoxanthine Phosphoribosyltransferase, EC 2.4.2.8
   PRPP + HYXN → PPi + H+ + IMP  (cytosol)
   Genes: cpe:CPE2471 or cpe:CPE1960

16. ADENYLOSUCCINATE-SYNTHASE-RXN, EC 6.3.4.4
   GTP + L-Aspartate + IMP → Adenylosuccinate + Phosphate + GDP + 2 H+  (cytosol)
   Genes: cpe:CPE2622

17. 6-N-(1,2-dicarboxyethyl)AMP AMP-lyase, EC 4.3.2.2
   Adenylosuccinate ⇌ AMP + Fumarate  (cytosol)
   Genes: cpf:CPF_1922

18. 6-N-(1,2-Dicarboxyethyl)Amp Amp-Lyase, EC 4.3.2.2
   SAICAR ⇌ Fumarate + AICAR  (cytosol)
   Genes: cpf:CPF_1922

19. 10-Formyltetrahydrofolate:5'-phosphoribosyl-5-amino-4-, EC 2.1.2.3
   10-Formyltetrahydrofolate + AICAR ⇌ Tetrahydrofolate + FAICAR  (cytosol)
   Genes: cpe:CPE0686

20. Phosphoribosylglycinamide Formyltransferase, EC 2.1.2.2
   10-Formyltetrahydrofolate + GAR ⇌ H+ + Tetrahydrofolate + N-Formyl-GAR  (cytosol)
   Genes: cpf:CPF_0676

21. Phosphoribosylformylglycinamidine Synthase, EC 6.3.5.3
   H2O + ATP + L-Glutamine + N-Formyl-GAR → ADP + Phosphate + L-Glutamate + H+ + 5'-Phosphoribosylformylglycinamidine  (cytosol)
   Genes: cpf:CPF_0671

22. Phosphoribosylformylglycinamidine Cyclo-Ligase, EC 6.3.3.1
   5'-Phosphoribosylformylglycinamidine + ATP ⇌ ADP + Phosphate + H+ + AIR  (cytosol)
   Genes: erm:EYR00_11420 or cpe:CPE0684

23. IMP 1,2-hydrolase (decyclizing), EC 2.1.2.3, 3.5.4.10
   FAICAR → IMP + H2O  (cytosol)
   Genes: cpe:CPE0686

24. IMP dehydrogenase, EC 1.1.1.205
   H2O + NAD + IMP ⇌ NADH + H+ + XMP  (cytosol)
   Genes: nkr:NKOR_08535 or cpe:CPE2276 or mig:Metig_1011

25. Xanthosine 5'-Phosphate Phosphohydrolase, EC 3.1.3.5
   H2O + XMP → Xanthosine + Phosphate  (cytosol)
   Genes: pswu:SY83_03090 or bih:BIP78_1623 or cpf:CPF_2206 or cpf:CPF_2207 or elm:ELI_2095

26. RXN0-363, EC 3.2.2.1, 3.2.2.8
   H2O + Xanthosine ⇌ D-Ribose + XAN  (cytosol)
   Genes: cpe:CPE2003

27. Xanthosine:Orthophosphate Ribosyltransferase, EC 2.4.2.-, 2.4.2.1
   XAN + Ribose 1-phosphate → Phosphate + Xanthosine  (cytosol)
   Genes: cpf:CPF_2818 or cpf:CPF_0386 or cpe:CPE1398

28. Xmp:Pyrophosphate Phosphoribosyltransferase, EC 2.4.2.22, 2.4.2.8
   PRPP + XAN → PPi + H+ + XMP  (cytosol)
   Genes: cpe:CPE2471 or cpe:CPE0335 or cpe:CPE1960 or bhl:Bache_2569 or cpe:CPE1292

29. Gmp Synthetase, EC 6.3.4.1, 6.3.5.2
   ATP + NH3 + XMP → PPi + AMP + 3 H+ + GMP  (cytosol)
   Genes: lsz:JCM16776_0247 or cpr:CPR_2260

30. GMP synthase, EC 6.3.5.2
   H2O + ATP + L-Glutamine + XMP → PPi + AMP + L-Glutamate + 3 H+ + GMP  (cytosol)
   Genes: lsz:JCM16776_0247 or cpr:CPR_2260

31. N-Ribosyladenine Ribohydrolase, EC 3.2.2.1, 3.2.2.7
   H2O + Adenosine ⇌ Adenine + beta-D-Ribofuranose  (cytosol)
   Genes: cpe:CPE2003

32. Purine Nucleoside Phosphorylase, EC 2.4.2.1
   Phosphate + Adenosine ⇌ Adenine + Ribose 1-phosphate  (cytosol)
   Genes: cpf:CPF_2818 or cpf:CPF_0386 or cpe:CPE1398

33. Deoxyadenosine:orthophosphate ribosyltransferase, EC 2.4.2.1
   Adenine + deoxyribose-1-phosphate → Phosphate + Deoxyadenosine  (cytosol)
   Genes: cpf:CPF_2818 or cpf:CPF_0386 or cpe:CPE1398

34. ATP:deoxyadenosine 5'-phosphotransferase, EC 2.7.1.76
   ATP + Deoxyadenosine ⇌ ADP + H+ + dAMP  (cytosol)
   Genes: carg:RSJ17_11045

35. 2'-Deoxyadenosine 5'-monophosphate phosphohydrolase, EC 3.1.3.5
   dAMP + H2O → Deoxyadenosine + Phosphate  (cytosol)
   Genes: pswu:SY83_03090 or bih:BIP78_1623 or cpf:CPF_2206 or cpf:CPF_2207 or elm:ELI_2095

36. Atp:Damp Phosphotransferase, EC 2.7.4.11, 2.7.4.3
   ATP + H+ + dAMP ⇌ ADP + dADP  (cytosol)
   Genes: cpf:CPF_2693

37. 2'-Deoxyadenosine 5'-diphosphate:oxidized-thioredoxin, EC 1.17.4.1
   ADP + trdrd ⇌ H2O + dADP + trdox  (cytosol)
   Genes: cpe:CPE2360 or cpf:CPF_2671 or abi:Aboo_1160 or fpla:A4U99_14175

38. dATP:pyruvate 2-O-phosphotransferase, EC 2.7.1.40
   Phosphoenolpyruvate + H+ + dADP ⇌ Pyruvate + dATP  (cytosol)
   Genes: cpf:CPF_2404 or cpe:CPE0362 or cpe:CPE1025

39. GTP:pyruvate 2-O-phosphotransferase, EC 2.7.1.40
   GDP + Phosphoenolpyruvate + H+ ⇌ Pyruvate + GTP  (cytosol)
   Genes: cpf:CPF_2404 or cpe:CPE0362 or cpe:CPE1025

40. dATP:pyruvate O2-phosphotransferase, EC 2.7.1.40
   Phosphoenolpyruvate + H+ + dGDP ⇌ Pyruvate + dGTP  (cytosol)
   Genes: cpf:CPF_2404 or cpe:CPE0362 or cpe:CPE1025

41. 2'-Deoxyguanosine 5'-triphosphate diphosphohydrolase, EC 3.6.1.-, 3.6.1.19
   H2O + dGTP → dGMP + PPi + 2 H+  (cytosol)
   Genes: bun:Bun01g_36390 or cst:CLOST_0588 or cpf:CPF_2535 or ntr:B0W44_04475

42. 2'-Deoxyguanosine 5'-monophosphate phosphohydrolase, EC 3.1.3.5
   H2O + dGMP → Deoxyguanosine + Phosphate  (cytosol)
   Genes: pswu:SY83_03090 or bih:BIP78_1623 or cpf:CPF_2206 or cpf:CPF_2207 or elm:ELI_2095

43. Dgmp Phosphotransferase, EC 2.7.4.12, 2.7.4.8
   ATP + H+ + dGMP ⇌ ADP + dGDP  (cytosol)
   Genes: hsd:SD1D_2392 or cpf:CPF_2001

44. 2'-Deoxyguanosine 5'-diphosphate:oxidized-thioredoxin, EC 1.17.4.1
   GDP + trdrd ⇌ H2O + dGDP + trdox  (cytosol)
   Genes: cpe:CPE2360 or cpf:CPF_2671 or abi:Aboo_1160 or fpla:A4U99_14175

45. Dgdp Phosphotransferase, EC 2.7.4.6
   ATP + dGDP ⇌ ADP + dGTP  (cytosol)
   Genes: cpe:CPE1972

46. Dadp Phosphotransferase, EC 2.7.4.6
   ATP + dADP ⇌ ADP + dATP  (cytosol)
   Genes: cpe:CPE1972

47. ADENPRIBOSYLTRAN-RXN, EC 2.4.2.7, 2.4.2.8
   PRPP + Adenine → PPi + AMP + H+  (cytosol)
   Genes: syf:Synpcc7942_2454 or cpe:CPE2471 or cpe:CPE1960 or cpe:CPE1939

48. Adp-Ribose Pyrophosphatase, EC 3.6.1.-, 3.6.1.13, 3.6.1.21
   ADPribose + H2O → ribose-5-phosphate + AMP + 2 H+  (cytosol)
   Genes: psi:S70_10050 or cpe:CPE1810 or cpe:CPE1898

49. Adenylate Cyclase, Nucleus, EC 4.6.1.1
   ATP → cAMP + PPi + H+  (cytosol)
   Genes: ccx:COCOR_04000 or aba:Acid345_2395 or len:LEP3755_10520 or cpe:CPE1352 or ter:Tery_3412 or cap:CLDAP_05270 or asx:CDL62_07595 or oac:Oscil6304_5106 or bof:FQV39_14950 or lep:Lepto7376_1083 or rhz:RHPLAN_22740 or lfs:HFV01_24045 or arp:NIES39_E02730 or lkm:EFP84_06930 or rga:RGR602_CH00817

50. Adenosine 3',5'-Phosphate 5'-Nucleotidohydrolase, Nucleus, EC 3.1.4.17, 3.1.4.53
   H2O + cAMP → AMP + H+  (cytosol)
   Genes: eio:H9L01_08020 or ccoh:SAMEA4530647_0482 or fsy:FsymDg_3445

51. Guanylate Cyclase, Nucleus, EC 4.6.1.1, 4.6.1.2
   GTP → cGMP + PPi + H+  (cytosol)
   Genes: ccx:COCOR_04000 or aba:Acid345_2395 or len:LEP3755_10520 or cpe:CPE1352 or ter:Tery_3412 or cap:CLDAP_05270 or asx:CDL62_07595 or oac:Oscil6304_5106 or bof:FQV39_14950 or lep:Lepto7376_1083 or rhz:RHPLAN_22740 or lfs:HFV01_24045 or arp:NIES39_E02730 or lkm:EFP84_06930 or rga:RGR602_CH00817

52. Sulfate Adenylyltransferase, EC 2.7.7.4
   APS + PPi → Sulfate + ATP  (cytosol)
   Genes: rpx:Rpdx1_0803 or ati:AL072_00180 or cfm:BJL90_12025 or nio:NITINOP_1277 or aol:S58_11700 or ctyk:CTK_C12920 or ipo:Ilyop_2848 or gak:X907_0578 or bja:bll1475

53. Adenylylsulfate Kinase, EC 2.7.1.25
   ATP + APS ⇌ 3-phosphoadenylylsulfate + ADP + H+  (cytosol)
   Genes: rpx:Rpdx1_0803 or ati:AL072_00180 or cfm:BJL90_12025 or nio:NITINOP_1277 or aol:S58_11700 or ctyk:CTK_C12920 or ipo:Ilyop_2848 or gak:X907_0578 or bja:bll1475

54. 2',3'-Cyclic GMP 3'-nucleotidohydrolase, EC 3.1.4.16
   2',3'-Cyclic GMP + H2O ⇌ Gp + H+  (cytosol)
   Genes: pswu:SY83_03090 or cpf:CPF_2206 or cpf:CPF_2207 or pjd:Pjdr2_5940

55. 3'-nucleotidase (GMP), EC 3.1.3.6
   H2O + Gp → Guanosine + Phosphate  (cytosol)
   Genes: pswu:SY83_03090 or cpf:CPF_2206 or cpf:CPF_2207 or pjd:Pjdr2_5940

56. 2',3'-Cyclic AMP 3'-nucleotidohydrolase, EC 3.1.4.16
   2',3'-Cyclic AMP + H2O ⇌ 3'-AMP + H+  (cytosol)
   Genes: pswu:SY83_03090 or cpf:CPF_2206 or cpf:CPF_2207 or pjd:Pjdr2_5940

57. 3'-Adenosine monophosphate phosphohydrolase, EC 3.1.3.6
   H2O + 3'-AMP → Phosphate + Adenosine  (cytosol)
   Genes: pswu:SY83_03090 or cpf:CPF_2206 or cpf:CPF_2207 or pjd:Pjdr2_5940

58. ADENOSINE-KINASE-RXN, EC 2.7.1.20, 2.7.1.74
   ATP + Adenosine → ADP + AMP + H+  (cytosol)
   Genes: carg:RSJ17_11045

59. 5'-Nucleotidase, EC 3.1.3.5
   H2O + AMP → Adenosine + Phosphate  (cytosol)
   Genes: pswu:SY83_03090 or bih:BIP78_1623 or cpf:CPF_2206 or cpf:CPF_2207 or elm:ELI_2095

60. Bis(5'-Adenosyl)-Triphosphatase, EC 3.6.1.29
   ApppA + H2O → ADP + AMP + H+  (cytosol)
   Genes: kdi:Krodi_0287

61. Deoxyadenosine 5'-Triphosphate:Dna Deoxynucleotidyltransferase (Dna-Directed), EC 2.7.7.7
   PPi → dATP  (cytosol)
   Genes: tit:Thit_1192 or hmo:HM1_2898 or ccoh:SAMEA4530647_1088 or cpe:CPE2449 or sms:SMDSEM_085 or mesp:C1M53_11155 or cpr:CPR_0339 or kbs:EPA93_43445 or mpz:Marpi_0070 or fia:NA23_03730 or cpf:CPF_0052 or gmo:NCTC11323_00937 or fne:FSDG_02032 or rca:Rcas_1545 or lsz:JCM16776_0624 or cpf:CPF_1655 or cpe:CPE0002 or cpe:CPE1666 or cpf:CPF_1945 or cpr:CPR_2015 or cpe:CPE0360 or cpf:CPF_2250

62. Deoxyguanosine 5'-Triphosphate:Dna Deoxynucleotidyltransferase (Dna-Directed), EC 2.7.7.7
   PPi → dGTP  (cytosol)
   Genes: tit:Thit_1192 or hmo:HM1_2898 or ccoh:SAMEA4530647_1088 or cpe:CPE2449 or sms:SMDSEM_085 or mesp:C1M53_11155 or cpr:CPR_0339 or kbs:EPA93_43445 or mpz:Marpi_0070 or fia:NA23_03730 or cpf:CPF_0052 or gmo:NCTC11323_00937 or fne:FSDG_02032 or rca:Rcas_1545 or lsz:JCM16776_0624 or cpf:CPF_1655 or cpe:CPE0002 or cpe:CPE1666 or cpf:CPF_1945 or cpr:CPR_2015 or cpe:CPE0360 or cpf:CPF_2250

63. Adenylokinase, EC 2.7.4.3
   ATP + AMP + H+ ⇌ 2 ADP  (cytosol)
   Genes: cpf:CPF_2693

64. 3.6.4.9-RXN, EC 3.6.1.15, 3.6.1.3, 3.6.1.5
   H2O + ATP → ADP + Phosphate + H+  (cytosol)
   Genes: saf:SULAZ_1426 or sde:Sde_1952 or cfm:BJL90_02685 or aft:BBF96_01750 or cpf:CPF_0534 or zpr:ZPR_0675 or aaxa:NCTC10138_00241

65. Gtp Diphosphokinase, EC 2.7.6.5
   ATP + GTP ⇌ AMP + 2 H+ + Guanosine 5'-triphosphate,3'-diphosphate  (cytosol)
   Genes: fte:Fluta_3120 or cpf:CPF_2193 or cpe:CPE0654 or aqt:FN924_06445

66. Guanosine-5'-Triphosphate,3'-Diphosphate Pyrophosphatase, EC 3.6.1.11, 3.6.1.40
   Guanosine 5'-triphosphate,3'-diphosphate + H2O → Guanosine 3',5'-bis(diphosphate) + Phosphate + H+  (cytosol)
   Genes: tid:Thein_0147 or cpf:CPF_1916

67. Guanosine-3',5'-bis(diphosphate) 3'-pyrophosphohydrolase, EC 3.1.7.2
   H2O + Guanosine 3',5'-bis(diphosphate) → PPi + GDP  (cytosol)
   Genes: cpf:CPF_2193

68. 1-(5'-Phosphoribosyl)-5-Amino-4-Imidazolecarboxamide:Pyrophosphate Phosphoribosyltransferase, EC 2.4.2.7
   5-Amino-4-imidazolecarboxyamide + PRPP → AICAR + PPi + H+  (cytosol)
   Genes: syf:Synpcc7942_2454 or cpe:CPE1939

69. ATP:carbamate phosphotransferase, EC 2.7.2.2
   ADP + 2 H+ + Carbamoylphosphate → ATP + CO2 + NH3  (cytosol)
   Genes: cpe:CPE0171

70. Polyribonucleotide:Phosphate Guanylyltransferase, EC 2.7.7.8
   Phosphate → GDP  (cytosol)
   Genes: cpe:CPE1680 or oce:GU3_07340

71. Polyribonucleotide:Phosphate Adenylyltransferase, EC 2.7.7.8
   Phosphate → ADP  (cytosol)
   Genes: cpe:CPE1680 or oce:GU3_07340

72. APS:ATP adenylyltransferase, EC 2.7.7.53
   ATP + APS → AppppA + Sulfate + H+  (cytosol)
   Genes: pfi:PFC_04760 or salo:EF888_12865

73. P1,P4-Bis(5'-Adenosyl)-Tetraphosphate Adenylohydrolase, EC 3.6.1.17, 3.6.1.61
   H2O + AppppA ⇌ ATP + AMP + H+  (cytosol)
   Genes: ttn:TTX_1445

74. Bis(5'-Nucleosyl)-Tetraphosphatase (Symmetrical), EC 3.6.1.41
   H2O + AppppA ⇌ 2 ADP  (cytosol)
   Genes: coo:CCU_09870

75. ADP:ATP adenylyltransferase, EC 2.7.7.53
   ATP + ADP → Phosphate + H+ + AppppA  (cytosol)
   Genes: pfi:PFC_04760 or salo:EF888_12865

76. AMP polynucleotidylexotransferase, EC 2.7.7.19, 2.7.7.48, 2.7.7.6
   PPi → ATP  (cytosol)
   Genes: cpe:CPE1747 or coo:CCU_27490 or cpe:CPE2413 or cpe:CPE2412 or cpe:CPE2376

77. Gtp:Rna Guanylyltransferase (Dna-Directed), EC 2.7.7.48, 2.7.7.6
   PPi → GTP  (cytosol)
   Genes: cpe:CPE1747 or coo:CCU_27490 or cpe:CPE2413 or cpe:CPE2412 or cpe:CPE2376

78. Glutamine Ribosylpyrophosphate 5-Phosphate Amidotransferase, EC 2.4.2.14
   H2O + L-Glutamine + PRPP → PPi + L-Glutamate + H+ + 5-Phosphoribosylamine  (cytosol)
   Genes: cpe:CPE0683

79. Phosphoribosylglycinamide Synthetase, EC 6.3.4.13
   Glycine + 5-Phosphoribosylamine + ATP → GAR + ADP + Phosphate + H+  (cytosol)
   Genes: cpf:CPF_0678

80. P1,P4-Bis(5'-nucleosyl)-tetraphosphate nucleotidohydrolase, EC 3.6.1.17
   XppppX + H2O → H+ + XMP + XTP  (cytosol)
   Genes: ttn:TTX_1445

81. XTP pyrophosphohydrolase, EC 3.6.1.-, 3.6.1.19, 3.6.1.66
   XTP + H2O → XMP + PPi + 2 H+  (cytosol)
   Genes: bun:Bun01g_36390 or cst:CLOST_0588 or cpf:CPF_2535 or ntr:B0W44_04475

82. Bis(5'-Nucleosyl)-Tetraphosphatase (Asymmetrical), EC 3.6.1.17
   GppppG + H2O → GTP + H+ + GMP  (cytosol)
   Genes: ttn:TTX_1445

83. 5-carboxyamino-1-(5-phospho-D-ribosyl)imidazole carboxymutase, EC 5.4.99.18
   5'-Phosphoribosyl-4-carboxy-5-aminoimidazole → 5-phosphoribosyl-5-carboxyaminoimidazole + H+  (cytosol)
   Genes: cpe:CPE0681

84. Urate,Nadh:Oxygen Oxidoreductase (5-Hydroxyisourate Forming), EC 1.14.13.113
   Urate + NADH + O2 + H+ → 5-Hydroxyisourate + H2O + NAD  (cytosol)
   Genes: kgy:EHF36_08190

85. Phosphoribosylaminoimidazole-Succinocarboxamide Synthetase, EC 6.3.2.6
   ATP + L-Aspartate + 5'-Phosphoribosyl-4-carboxy-5-aminoimidazole → ADP + Phosphate + 2 H+ + SAICAR  (cytosol)
   Genes: cpe:CPE0682

86. ATP:IDP phosphotransferase, EC 2.7.4.6
   ATP + IDP ⇌ ADP + ITP  (cytosol)
   Genes: cpe:CPE1972

87. Inosine 5'-triphosphate pyrophosphohydrolase, EC 3.6.1.-, 3.6.1.19, 3.6.1.8
   H2O + ITP → PPi + 2 H+ + IMP  (cytosol)
   Genes: bun:Bun01g_36390 or cst:CLOST_0588 or cpf:CPF_2535 or ntr:B0W44_04475

88. ATP:ADP phosphatransferase
   →
   Genes: cpe:CPE1972 Closed in the default model.

89. Gdp Phosphotransferase, EC 2.7.4.6
   ATP + GDP ⇌ ADP + GTP  (cytosol)
   Genes: cpe:CPE1972

90. Atp:Didp Phosphotransferase, EC 2.7.4.6
   dIDP + ATP ⇌ dITP + ADP  (cytosol)
   Genes: cpe:CPE1972

91. 2'-Deoxyinosine-5'-triphosphate pyrophosphohydrolase, EC 3.6.1.-, 3.6.1.19
   dITP + H2O → dIMP + PPi + 2 H+  (cytosol)
   Genes: bun:Bun01g_36390 or cst:CLOST_0588 or cpf:CPF_2535 or ntr:B0W44_04475

Genes: cpe:CPE0686, tid:Thein_0147, cpf:CPF_1916, bun:Bun01g_36390, cst:CLOST_0588, cpf:CPF_2535, ntr:B0W44_04475, psi:S70_10050, cpe:CPE1810, cpe:CPE1898, ccx:COCOR_04000, aba:Acid345_2395, len:LEP3755_10520, cpe:CPE1352, ter:Tery_3412, cap:CLDAP_05270, asx:CDL62_07595, oac:Oscil6304_5106, bof:FQV39_14950, lep:Lepto7376_1083, rhz:RHPLAN_22740, lfs:HFV01_24045, arp:NIES39_E02730, lkm:EFP84_06930, rga:RGR602_CH00817, rpx:Rpdx1_0803, ati:AL072_00180, cfm:BJL90_12025, nio:NITINOP_1277, aol:S58_11700, ctyk:CTK_C12920, ipo:Ilyop_2848, gak:X907_0578, bja:bll1475, pswu:SY83_03090, cpf:CPF_2206, cpf:CPF_2207, pjd:Pjdr2_5940, bih:BIP78_1623, elm:ELI_2095, cpf:CPF_0678, lsz:JCM16776_0247, cpr:CPR_2260, kdi:Krodi_0287, cpe:CPE2009, tit:Thit_1192, hmo:HM1_2898, ccoh:SAMEA4530647_1088, cpe:CPE2449, sms:SMDSEM_085, mesp:C1M53_11155, cpr:CPR_0339, kbs:EPA93_43445, mpz:Marpi_0070, fia:NA23_03730, cpf:CPF_0052, gmo:NCTC11323_00937, fne:FSDG_02032, rca:Rcas_1545, lsz:JCM16776_0624, cpf:CPF_1655, cpe:CPE0002, cpe:CPE1666, cpf:CPF_1945, cpr:CPR_2015, cpe:CPE0360, cpf:CPF_2250, cpf:CPF_2818, cpf:CPF_0386, cpe:CPE1398, cpf:CPF_2693, saf:SULAZ_1426, sde:Sde_1952, cfm:BJL90_02685, aft:BBF96_01750, cpf:CPF_0534, zpr:ZPR_0675, aaxa:NCTC10138_00241, fte:Fluta_3120, cpf:CPF_2193, cpe:CPE0654, aqt:FN924_06445, hsd:SD1D_2392, cpf:CPF_2001, cpe:CPE2360, cpf:CPF_2671, abi:Aboo_1160, fpla:A4U99_14175, cpf:CPF_0676, erm:EYR00_11420, cpe:CPE0684, syf:Synpcc7942_2454, cpe:CPE2471, cpe:CPE1960, cpe:CPE1939, cpe:CPE0335, bhl:Bache_2569, cpe:CPE1292, carg:RSJ17_11045, eio:H9L01_08020, ccoh:SAMEA4530647_0482, fsy:FsymDg_3445, cpe:CPE2622, nkr:NKOR_08535, cpe:CPE2276, mig:Metig_1011, cpe:CPE0171, cpe:CPE1680, oce:GU3_07340, pfi:PFC_04760, salo:EF888_12865, cpe:CPE1747, coo:CCU_27490, cpe:CPE2413, cpe:CPE2412, cpe:CPE2376, cpf:CPF_0671, cpf:CPF_1922, cpf:CPF_2404, cpe:CPE0362, cpe:CPE1025, cpe:CPE0683, ttn:TTX_1445, cpe:CPE2003, cpe:CPE0681, kgy:EHF36_08190, cpr:CPR_2515, cpe:CPE0682, coo:CCU_09870, cpe:CPE1972